Pathway: Biosynthesis of cofactors - Herminiimonas arsenicoxydans (part 2 of 2)
KEGG pathway har01240
Organism: Herminiimonas arsenicoxydans (Prokaryotes > Bacteria > Betaproteobacteria > Herminiimonas)
Genes are placed on KEGG's reference pathway by orthology. The organism may not use every step.

Pantothenate biosynthesis, valine/L-aspartate => pantothenate (module M00119, complete in this genome)
4. New starting compound: L-Aspartate => beta-Alanine. L-Aspartate <=> beta-Alanine + CO2 (R00489, EC 4.1.1.11). Catalysed by aspartate 1-decarboxylase: panD (HEAR0328).
5. (R)-Pantoate + beta-Alanine => Pantothenate. ATP + (R)-Pantoate + beta-Alanine <=> AMP + Diphosphate + Pantothenate (R02473, EC 6.3.2.1). Catalysed by pantoate--beta-alanine ligase: panC (HEAR0974).

Coenzyme A biosynthesis, pantothenate => CoA (module M00120, complete in this genome)
1. Pantothenate => D-4'-Phosphopantothenate. ATP + Pantothenate <=> ADP + D-4'-Phosphopantothenate (R03018, EC 2.7.1.33). Catalysed by type III pantothenate kinase: HEAR2990.
2. D-4'-Phosphopantothenate => (R)-4'-Phosphopantothenoyl-L-cysteine. CTP + D-4'-Phosphopantothenate + L-Cysteine <=> CMP + Diphosphate + (R)-4'-Phosphopantothenoyl-L-cysteine (R04231, EC 6.3.2.5). Catalysed by phosphopantothenoylcysteine decarboxylase / phosphopantothenate---cysteine ligase: coaB (HEAR0843).
3. (R)-4'-Phosphopantothenoyl-L-cysteine => Pantetheine 4'-phosphate. (R)-4'-Phosphopantothenoyl-L-cysteine <=> Pantetheine 4'-phosphate + CO2 (R03269, EC 4.1.1.36). Catalysed by phosphopantothenoylcysteine decarboxylase / phosphopantothenate---cysteine ligase: coaB.
4. Pantetheine 4'-phosphate => Dephospho-CoA. ATP + Pantetheine 4'-phosphate <=> Diphosphate + Dephospho-CoA (R03035, EC 2.7.7.3). Catalysed by pantetheine-phosphate adenylyltransferase: coaD (HEAR2900).
5. Dephospho-CoA => CoA. ATP + Dephospho-CoA <=> ADP + CoA (R00130, EC 2.7.1.24). Catalysed by dephospho-CoA kinase: coaE (HEAR2792).

Biotin biosynthesis, pimeloyl-ACP/CoA => biotin (module M00123, complete in this genome)
1. Pimeloyl-[acyl-carrier protein] => 8-Amino-7-oxononanoate. Pimeloyl-[acyl-carrier protein] + L-Alanine <=> 8-Amino-7-oxononanoate + Acyl-carrier protein + CO2 (R10124, EC 2.3.1.47). Catalysed by 8-amino-7-oxononanoate synthase: bioF (HEAR1669).
2. New starting compound: Pimeloyl-CoA => 8-Amino-7-oxononanoate. Pimeloyl-CoA + L-Alanine <=> 8-Amino-7-oxononanoate + CoA + CO2 (R03210, EC 2.3.1.47). Catalysed by 8-amino-7-oxononanoate synthase: bioF.
3. 8-Amino-7-oxononanoate => 7,8-Diaminononanoate. S-Adenosyl-L-methionine + 8-Amino-7-oxononanoate <=> S-Adenosyl-4-methylthio-2-oxobutanoate + 7,8-Diaminononanoate (R03231, EC 2.6.1.62). Catalysed by adenosylmethionine---8-amino-7-oxononanoate aminotransferase: bioA (HEAR0100).
4. 7,8-Diaminononanoate => Dethiobiotin. ATP + 7,8-Diaminononanoate + CO2 <=> ADP + Orthophosphate + Dethiobiotin (R03182, EC 6.3.3.3). Catalysed by dethiobiotin synthetase: bioD (HEAR0101).
5. Dethiobiotin => Biotin. Dethiobiotin + Sulfur donor + 2 S-Adenosyl-L-methionine + 2 e- + 2 H+ <=> Biotin + 2 L-Methionine + 2 5'-Deoxyadenosine (R01078, EC 2.8.1.6). Catalysed by biotin synthase: bioB (HEAR0102).

Molybdenum cofactor biosynthesis, GTP => molybdenum cofactor (module M00880, complete in this genome)
1. GTP => (8S)-3',8-Cyclo-7,8-dihydroguanosine 5'-triphosphate. GTP + S-Adenosyl-L-methionine + Reduced acceptor <=> (8S)-3',8-Cyclo-7,8-dihydroguanosine 5'-triphosphate + 5'-Deoxyadenosine + L-Methionine + Acceptor (R09394, EC 4.1.99.22). Catalysed by GTP 3',8-cyclase: moaA (HEAR1405).
2. (8S)-3',8-Cyclo-7,8-dihydroguanosine 5'-triphosphate => Precursor Z. (8S)-3',8-Cyclo-7,8-dihydroguanosine 5'-triphosphate + H2O <=> Precursor Z + Diphosphate (R11372, EC 4.6.1.17). Catalysed by cyclic pyranopterin monophosphate synthase: moaC (HEAR2617).
3. Precursor Z => Molybdopterin. Precursor Z + 2 Thiocarboxy-[sulfur-carrier protein] <=> Molybdopterin + 2 Sulfur-carrier protein (R09395, EC 2.8.1.12). Catalysed by molybdopterin synthase catalytic subunit: moaE (HEAR2146).
4. Molybdopterin => Adenylated molybdopterin. ATP + Molybdopterin <=> Diphosphate + Adenylated molybdopterin (R09726, EC 2.7.7.75). Catalysed by molybdopterin adenylyltransferase: mog (HEAR0996).
5. Adenylated molybdopterin => Molybdoenzyme molybdenum cofactor. Adenylated molybdopterin + Molybdate <=> Molybdoenzyme molybdenum cofactor + AMP + H2O (R09735, EC 2.10.1.1). Catalysed by molybdopterin molybdotransferase: moeA1 (HEAR1403), moeA2 (HEAR2148).

Adenine ribonucleotide biosynthesis, IMP => ADP,ATP (module M00049, complete in this genome)
1. IMP => N6-(1,2-Dicarboxyethyl)-AMP. GTP + IMP + L-Aspartate <=> GDP + Orthophosphate + N6-(1,2-Dicarboxyethyl)-AMP (R01135, EC 6.3.4.4). Catalysed by adenylosuccinate synthase: purA (HEAR1275).
2. N6-(1,2-Dicarboxyethyl)-AMP => AMP. N6-(1,2-Dicarboxyethyl)-AMP <=> Fumarate + AMP (R01083, EC 4.3.2.2). Catalysed by adenylosuccinate lyase: purB (HEAR0312).
3. AMP => ADP. ATP + AMP <=> 2 ADP (R00127, EC 2.7.4.3). Catalysed by adenylate kinase: adk (HEAR2487).
4. ADP => ATP. ATP + NDP <=> ADP + Nucleoside triphosphate (R00331, EC 2.7.4.6). Catalysed by nucleoside-diphosphate kinase: ndk.

Lipoic acid biosynthesis, plants and bacteria, octanoyl-ACP => dihydrolipoyl-E2/H (module M00881, complete in this genome)
1. Octanoyl-[acp] => [Lipoyl-carrier protein E2]-N6-octanoyl-L-lysine. Octanoyl-[acp] + Lipoyl-carrier protein E2 <=> [Lipoyl-carrier protein E2]-N6-octanoyl-L-lysine + Acyl-carrier protein (R12427, EC 2.3.1.181). Catalysed by lipoyl(octanoyl) transferase: lipB (HEAR3002).
2. [Lipoyl-carrier protein E2]-N6-octanoyl-L-lysine => Enzyme N6-(dihydrolipoyl)lysine. [Lipoyl-carrier protein E2]-N6-octanoyl-L-lysine + [Fe-S] cluster scaffold protein carrying a [4Fe-4S]2+ cluster + 2 S-Adenosyl-L-methionine + 2 Reduced [2Fe-2S] ferredoxin + 8 H+ <=> Enzyme N6-(dihydrolipoyl)lysine + [Fe-S] cluster scaffold protein + 2 Hydrogen sulfide + 4 Fe2+ + 2 L-Methionine + 2 5'-Deoxyadenosine + 2 Oxidized [2Fe-2S] ferredoxin (R12423, EC 2.8.1.8). Catalysed by lipoyl synthase: lipA (HEAR3003).
3. From the substrate of step 1: Octanoyl-[acp] => [Glycine cleavage system H]-N6-octanoyl-L-lysine. Octanoyl-[acp] + Glycine cleavage system H <=> [Glycine cleavage system H]-N6-octanoyl-L-lysine + Acyl-carrier protein (R12428, EC 2.3.1.181). Catalysed by lipoyl(octanoyl) transferase: lipB.
4. [Glycine cleavage system H]-N6-octanoyl-L-lysine => Dihydrolipoylprotein. [Glycine cleavage system H]-N6-octanoyl-L-lysine + [Fe-S] cluster scaffold protein carrying a [4Fe-4S]2+ cluster + 2 S-Adenosyl-L-methionine + 2 Reduced [2Fe-2S] ferredoxin + 8 H+ <=> Dihydrolipoylprotein + [Fe-S] cluster scaffold protein + 2 Hydrogen sulfide + 4 Fe2+ + 2 L-Methionine + 2 5'-Deoxyadenosine + 2 Oxidized [2Fe-2S] ferredoxin (R12424, EC 2.8.1.8). Catalysed by lipoyl synthase: lipA.

Glutathione biosynthesis, glutamate => glutathione (module M00118, complete in this genome)
1. L-Glutamate => gamma-L-Glutamyl-L-cysteine. ATP + L-Glutamate + L-Cysteine <=> ADP + Orthophosphate + gamma-L-Glutamyl-L-cysteine (R00894, EC 6.3.2.2). Catalysed by glutamate---cysteine ligase: gshA1 (HEAR0145), gshA2 (HEAR1064).
2. gamma-L-Glutamyl-L-cysteine => Glutathione. ATP + gamma-L-Glutamyl-L-cysteine + Glycine <=> ADP + Orthophosphate + Glutathione (R00497, EC 6.3.2.3). Catalysed by glutathione synthase: gshB1 (HEAR0146).

De novo pyrimidine biosynthesis, glutamine (+ PRPP) => UMP (module M00051, partly present)
1. L-Glutamine => Carbamoyl phosphate. 2 ATP + L-Glutamine + HCO3- + H2O <=> 2 ADP + Orthophosphate + L-Glutamate + Carbamoyl phosphate (R00575, EC 6.3.5.5). Catalysed by carbamoyl-phosphate synthase large subunit: carB (HEAR1165); carbamoyl-phosphate synthase small subunit: carA (HEAR1164).
2. Carbamoyl phosphate => N-Carbamoyl-L-aspartate. Carbamoyl phosphate + L-Aspartate <=> Orthophosphate + N-Carbamoyl-L-aspartate (R01397, EC 2.1.3.2). Catalysed by aspartate carbamoyltransferase catalytic subunit: pyrB (HEAR2737).
3. N-Carbamoyl-L-aspartate => (S)-Dihydroorotate. (S)-Dihydroorotate + H2O <=> N-Carbamoyl-L-aspartate (R01993, EC 3.5.2.3). Catalysed by dihydroorotase: pyrC (HEAR0229), HEAR2736.
4. (S)-Dihydroorotate => Orotate. (S)-Dihydroorotate + Quinone <=> Orotate + Hydroquinone (R01868, EC 1.3.5.2). Catalysed by dihydroorotate dehydrogenase: pyrD (HEAR2444).
5. Orotate + 5-Phospho-alpha-D-ribose 1-diphosphate => Orotidine 5'-phosphate. Orotidine 5'-phosphate + Diphosphate <=> Orotate + 5-Phospho-alpha-D-ribose 1-diphosphate (R01870, EC 2.4.2.10). Catalysed by orotate phosphoribosyltransferase: pyrE (HEAR0162).
6. Orotidine 5'-phosphate => UMP. Orotidine 5'-phosphate <=> UMP + CO2 (R00965, EC 4.1.1.23). Catalysed by orotidine-5'-phosphate decarboxylase: pyrF (HEAR0639).

Thiamine biosynthesis, prokaryotes, AIR (+ DXP/tyrosine) => TMP/TPP (module M00127, partly present)
1. Sulfur-carrier protein => Adenylyl-[sulfur-carrier protein]. Reaction R07459. No gene is listed for this step.
2. Adenylyl-[sulfur-carrier protein] => Thiocarboxy-[sulfur-carrier protein]. Reaction R07461. No gene is listed for this step.
3. New starting compound: L-Tyrosine => Iminoglycine. Reaction R10246. No gene is listed for this step.
4. 1-Deoxy-D-xylulose 5-phosphate + Iminoglycine + Thiocarboxy-[sulfur-carrier protein] => 2-[(2R,5Z)-2-Carboxy-4-methylthiazol-5(2H)-ylidene]ethyl phosphate. 1-Deoxy-D-xylulose 5-phosphate + Iminoglycine + Thiocarboxy-[sulfur-carrier protein] <=> 2-[(2R,5Z)-2-Carboxy-4-methylthiazol-5(2H)-ylidene]ethyl phosphate + Sulfur-carrier protein + 2 H2O (R10247, EC 2.8.1.10). Catalysed by thiazole synthase: thiG1 (HEAR0263), thiG2 (HEAR0339).
5. 2-[(2R,5Z)-2-Carboxy-4-methylthiazol-5(2H)-ylidene]ethyl phosphate => 2-(2-Carboxy-4-methylthiazol-5-yl)ethyl phosphate. Reaction R09977. No gene is listed for this step.
6. New starting compound: Aminoimidazole ribotide => 4-Amino-2-methyl-5-(phosphooxymethyl)pyrimidine. Aminoimidazole ribotide + S-Adenosyl-L-methionine <=> 4-Amino-2-methyl-5-(phosphooxymethyl)pyrimidine + 5'-Deoxyadenosine + L-Methionine + Formate + CO (R03472, EC 4.1.99.17). Catalysed by phosphomethylpyrimidine synthase: thiC (HEAR0337).
7. 4-Amino-2-methyl-5-(phosphooxymethyl)pyrimidine => 4-Amino-5-hydroxymethyl-2-methylpyrimidine diphosphate. ATP + 4-Amino-2-methyl-5-(phosphooxymethyl)pyrimidine <=> ADP + 4-Amino-5-hydroxymethyl-2-methylpyrimidine diphosphate (R04509, EC 2.7.4.7). Catalysed by hydroxymethylpyrimidine/phosphomethylpyrimidine kinase: thiD (HEAR2263), HEAR2749.
8. 4-Amino-5-hydroxymethyl-2-methylpyrimidine diphosphate + 2-(2-Carboxy-4-methylthiazol-5-yl)ethyl phosphate => Thiamin monophosphate. 4-Amino-5-hydroxymethyl-2-methylpyrimidine diphosphate + 2-(2-Carboxy-4-methylthiazol-5-yl)ethyl phosphate <=> Thiamin monophosphate + Diphosphate + CO2 (R10712, EC 2.5.1.3). Catalysed by thiamine-phosphate pyrophosphorylase: thiE (HEAR0264).
9. Thiamin monophosphate => Thiamin diphosphate. ATP + Thiamin monophosphate <=> ADP + Thiamin diphosphate (R00617, EC 2.7.4.16). Catalysed by thiamine-monophosphate kinase: thiL (HEAR0642).

Pyridoxal phosphate biosynthesis, erythrose-4P => pyridoxal-P (module M00124, partly present)
1. D-Erythrose 4-phosphate <=> 4-Phospho-D-erythronate. Reaction R01825. No gene is listed for this step.
2. 4-Phospho-D-erythronate <=> 2-Oxo-3-hydroxy-4-phosphobutanoate. Reaction R04210. No gene is listed for this step.
3. 2-Oxo-3-hydroxy-4-phosphobutanoate <=> O-Phospho-4-hydroxy-L-threonine. O-Phospho-4-hydroxy-L-threonine + 2-Oxoglutarate <=> 2-Oxo-3-hydroxy-4-phosphobutanoate + L-Glutamate (R05085, EC 2.6.1.52). Catalysed by phosphoserine aminotransferase: serC (HEAR2580).
4. O-Phospho-4-hydroxy-L-threonine => 2-Amino-3-oxo-4-phosphonooxybutyrate. O-Phospho-4-hydroxy-L-threonine + NAD+ <=> 2-Amino-3-oxo-4-phosphonooxybutyrate + NADH + H+ (R05681, EC 1.1.1.262). Catalysed by 4-hydroxythreonine-4-phosphate dehydrogenase: pdxA (HEAR0368).
5. 2-Amino-3-oxo-4-phosphonooxybutyrate => 3-Amino-2-oxopropyl phosphate. 2-Amino-3-oxo-4-phosphonooxybutyrate <=> 3-Amino-2-oxopropyl phosphate + CO2 (R07406, EC 1.1.1.262). Catalysed by 4-hydroxythreonine-4-phosphate dehydrogenase: pdxA.
6. 3-Amino-2-oxopropyl phosphate => Pyridoxine phosphate. 3-Amino-2-oxopropyl phosphate + 1-Deoxy-D-xylulose 5-phosphate <=> Pyridoxine phosphate + Orthophosphate + 2 H2O (R05838, EC 2.6.99.2). Catalysed by pyridoxine 5-phosphate synthase: pdxJ (HEAR2060).
7. Pyridoxine phosphate => Pyridoxal phosphate. Pyridoxine phosphate + Oxygen <=> Hydrogen peroxide + Pyridoxal phosphate (R00278, EC 1.4.3.5). Catalysed by pyridoxamine 5'-phosphate oxidase: pdxH (HEAR2598).

C1-unit interconversion, prokaryotes (module M00140, partly present)
1. Tetrahydrofolate => 5,10-Methylenetetrahydrofolate. 5,10-Methylenetetrahydrofolate + Glycine + H2O <=> Tetrahydrofolate + L-Serine (R00945, EC 2.1.2.1). Catalysed by glycine hydroxymethyltransferase: glyA (HEAR2380).
2. 5,10-Methylenetetrahydrofolate <=> 5,10-Methenyltetrahydrofolate. 5,10-Methylenetetrahydrofolate + NADP+ <=> 5,10-Methenyltetrahydrofolate + NADPH (R01220, EC 1.5.1.5). Catalysed by methylenetetrahydrofolate dehydrogenase (NADP+) / methenyltetrahydrofolate cyclohydrolase: folD (HEAR0745).
3. 5,10-Methenyltetrahydrofolate <=> 10-Formyltetrahydrofolate. 5,10-Methenyltetrahydrofolate + H2O <=> 10-Formyltetrahydrofolate + H+ (R01655, EC 3.5.4.9). Catalysed by methylenetetrahydrofolate dehydrogenase (NADP+) / methenyltetrahydrofolate cyclohydrolase: folD.
4. 10-Formyltetrahydrofolate => Tetrahydrofolate. Reaction R00943. No gene is listed for this step.

Further reactions
- Uroporphyrinogen III => Precorrin 2. 2 S-Adenosyl-L-methionine + Uroporphyrinogen III <=> 2 S-Adenosyl-L-homocysteine + Precorrin 2 (R03194, EC 2.1.1.107). Catalysed by uroporphyrin-III C-methyltransferase: cobA1 (HEAR0437), cobA2 (HEAR2397); uroporphyrin-III C-methyltransferase: HEAR1009.
- Sirohydrochlorin => Cobalt-sirohydrochlorin. Sirohydrochlorin + Cobalt ion <=> Cobalt-sirohydrochlorin + 2 H+ (R05807, EC 4.99.1.3). Catalysed by sirohydrochlorin cobaltochelatase: HEAR2398.
- Cobyrinate => Cob(II)yrinate a,c diamide. Cobyrinate + 2 L-Glutamine + 2 ATP + 2 H2O <=> Cob(II)yrinate a,c diamide + 2 L-Glutamate + 2 ADP + 2 Orthophosphate (R05815, EC 6.3.5.11). Catalysed by cobyrinic acid a,c-diamide synthase: HEAR0965.
- Hydrogenobyrinate => Hydrogenobyrinate a,c diamide. Hydrogenobyrinate + 2 L-Glutamine + 2 ATP + 2 H2O <=> Hydrogenobyrinate a,c diamide + 2 Orthophosphate + 2 L-Glutamate + 2 ADP (R05224, EC 6.3.5.9). Catalysed by cobyrinic acid a,c-diamide synthase: HEAR0965.
- Demethylmenaquinol => Menaquinol. Demethylmenaquinol + S-Adenosyl-L-methionine <=> Menaquinol + S-Adenosyl-L-homocysteine (R09736, EC 2.1.1.163). Catalysed by demethylmenaquinone methyltransferase / 2-methoxy-6-polyprenyl-1,4-benzoquinol methylase: ubiE.
- Coproporphyrin III => Fe-coproporphyrin III. Fe-coproporphyrin III + 2 H+ <=> Coproporphyrin III + Fe2+ (R11329, EC 4.99.1.9). Catalysed by protoporphyrin/coproporphyrin ferrochelatase: hemH.
- D-Mannose 1-phosphate => GDP-mannose. GTP + D-Mannose 1-phosphate <=> Diphosphate + GDP-mannose (R00885, EC 2.7.7.13). Catalysed by mannose-1-phosphate guanylyltransferase: HEAR0727.
- D-Glucose 1-phosphate => UDP-glucose. UTP + D-Glucose 1-phosphate <=> Diphosphate + UDP-glucose (R00289, EC 2.7.7.9). Catalysed by UTP--glucose-1-phosphate uridylyltransferase: galU (HEAR1329); UTP---glucose-1-phosphate uridylyltransferase: HEAR0727.
- 8-Amino-7-(carboxyamino)nonanoate => Dethiobiotin. 8-Amino-7-(carboxyamino)nonanoate + ATP <=> Dethiobiotin + ADP + Orthophosphate (R12934, EC 6.3.3.3). Catalysed by dethiobiotin synthetase: bioD.
- Chorismate => 4-Amino-4-deoxychorismate. Chorismate + L-Glutamine <=> 4-Amino-4-deoxychorismate + L-Glutamate (R01716, EC 2.6.1.85). Catalysed by para-aminobenzoate synthetase / 4-amino-4-deoxychorismate lyase: HEAR2983.
- 4-Amino-4-deoxychorismate => 4-Aminobenzoate. 4-Amino-4-deoxychorismate <=> 4-Aminobenzoate + Pyruvate (R05553, EC 4.1.3.38). Catalysed by para-aminobenzoate synthetase / 4-amino-4-deoxychorismate lyase: HEAR2983.
- Phylloquinone => Phylloquinol. Phylloquinone + NADH + H+ <=> Phylloquinol + NAD+ (R03816, EC 1.6.5.2). Catalysed by NAD(P)H dehydrogenase (quinone): HEAR1205.
- Heme => Heme O. Heme + H2O + trans,trans-Farnesyl diphosphate <=> Heme O + Diphosphate (R07411, EC 2.5.1.141). Catalysed by heme o synthase: HEAR2910.
- Heme O => Heme A. Heme O + H2O + 2 Acceptor <=> Heme A + 2 Reduced acceptor (R07412, EC 1.17.99.9). Catalysed by heme a synthase: HEAR2911.
- GTP => 7,8-Dihydroneopterin 3'-triphosphate. GTP + H2O <=> 7,8-Dihydroneopterin 3'-triphosphate + Formate (R00424, EC 3.5.4.16). Catalysed by GTP cyclohydrolase IA: folE; GTP cyclohydrolase IB: HEAR0280.
- 7,8-Dihydroneopterin 3'-triphosphate => 6-Pyruvoyltetrahydropterin. 7,8-Dihydroneopterin 3'-triphosphate <=> 6-Pyruvoyltetrahydropterin + Triphosphate (R04286, EC 4.2.3.12). Catalysed by 6-pyruvoyltetrahydropterin/6-carboxytetrahydropterin synthase: HEAR1380.
- 4-Methyl-5-(2-phosphooxyethyl)thiazole + 4-Amino-5-hydroxymethyl-2-methylpyrimidine diphosphate => Thiamin monophosphate. 4-Amino-5-hydroxymethyl-2-methylpyrimidine diphosphate + 4-Methyl-5-(2-phosphooxyethyl)thiazole <=> Diphosphate + Thiamin monophosphate (R03223, EC 2.5.1.3). Catalysed by thiamine-phosphate pyrophosphorylase: thiE.
- Menaquinone => Menaquinol. Menaquinone + H+ + NADH <=> Menaquinol + NAD+ (R02964, EC 1.6.5.2). Catalysed by NAD(P)H dehydrogenase (quinone): HEAR1205.
- NAD+ => NADP+. ATP + NAD+ <=> ADP + NADP+ (R00104, EC 2.7.1.23). Catalysed by NAD+ kinase: nadK (HEAR2652).
- Dihydrofolate <=> Folate. Dihydrofolate + NAD+ <=> Folate + NADH + H+ (R02235, EC 1.5.1.3). Catalysed by dihydrofolate reductase: folA.
- Folate => Tetrahydrofolate. Tetrahydrofolate + 2 NAD+ <=> Folate + 2 NADH + 2 H+ (R00937, EC 1.5.1.3). Catalysed by dihydrofolate reductase: folA.
- Tetrahydrofolate <=> THF-L-glutamate. ATP + Tetrahydrofolate + L-Glutamate <=> ADP + Orthophosphate + THF-L-glutamate (R00942, EC 6.3.2.17). Catalysed by dihydrofolate synthase / folylpolyglutamate synthase: folC.
- Folate => Tetrahydrofolate. Tetrahydrofolate + 2 NADP+ <=> Folate + 2 NADPH + 2 H+ (R00940, EC 1.5.1.3). Catalysed by dihydrofolate reductase: folA.
- Dihydrofolate <=> Folate. Dihydrofolate + NADP+ <=> Folate + NADPH + H+ (R02236, EC 1.5.1.3). Catalysed by dihydrofolate reductase: folA.
- Thiamine => 5-(2-Hydroxyethyl)-4-methylthiazole + 4-Amino-5-hydroxymethyl-2-methylpyrimidine. Thiamine + H2O <=> 4-Amino-5-hydroxymethyl-2-methylpyrimidine + 5-(2-Hydroxyethyl)-4-methylthiazole + H+ (R02133, EC 3.5.99.2). Catalysed by thiaminase (transcriptional activator TenA): HEAR0909, HEAR0910.
- 4-Amino-5-hydroxymethyl-2-methylpyrimidine => 4-Amino-2-methyl-5-(phosphooxymethyl)pyrimidine. ATP + 4-Amino-5-hydroxymethyl-2-methylpyrimidine <=> ADP + 4-Amino-2-methyl-5-(phosphooxymethyl)pyrimidine (R03471, EC 2.7.1.49). Catalysed by hydroxymethylpyrimidine/phosphomethylpyrimidine kinase: thiD, HEAR2749.
- Enzyme N6-(dihydrolipoyl)lysine <=> Enzyme N6-(lipoyl)lysine. Enzyme N6-(dihydrolipoyl)lysine + NAD+ <=> Enzyme N6-(lipoyl)lysine + NADH + H+ (R07618, EC 1.8.1.4). Catalysed by dihydrolipoyl dehydrogenase: lpdA (HEAR0748), odhL (HEAR1770), HEAR3352.
- L-Methionine => S-Adenosyl-L-methionine. Orthophosphate + Diphosphate + S-Adenosyl-L-methionine <=> ATP + L-Methionine + H2O (R00177, EC 2.5.1.6). Catalysed by S-adenosylmethionine synthetase: metK (HEAR2952).
- Nicotinate => Nicotinate D-ribonucleotide. Nicotinate D-ribonucleotide + Diphosphate + ADP + Orthophosphate <=> Nicotinate + 5-Phospho-alpha-D-ribose 1-diphosphate + ATP + H2O + H+ (R01724, EC 6.3.4.21). Catalysed by nicotinate phosphoribosyltransferase: pncB (HEAR0018).
- Cob(I)alamin => Cobamide coenzyme. ATP + Cob(I)alamin <=> Triphosphate + Cobamide coenzyme (R01492, EC 2.5.1.17). Catalysed by cob(I)alamin adenosyltransferase: HEAR0281; cob(I)alamin adenosyltransferase: cobO.
- L-Cysteine => [Enzyme]-S-sulfanylcysteine. [Enzyme]-cysteine + L-Cysteine <=> [Enzyme]-S-sulfanylcysteine + L-Alanine (R07460, EC 2.8.1.7). Catalysed by cysteine desulfurase: iscS (HEAR2239).
- Reduced FMN => Dimethylbenzimidazole. Reduced FMN + Oxygen <=> Dimethylbenzimidazole + D-Erythrose 4-phosphate + H2O (R09083, EC 1.13.11.79). Catalysed by 5,6-dimethylbenzimidazole synthase: HEAR0425.
- 7,8-Dihydrobiopterin => Tetrahydrobiopterin. Tetrahydrobiopterin + NADP+ <=> 7,8-Dihydrobiopterin + NADPH + H+ (R11765, EC 1.5.1.3). Catalysed by dihydrofolate reductase: folA.
- THF-polyglutamate <=> THF-polyglutamate. ATP + THF-polyglutamate(n) + L-Glutamate <=> ADP + Orthophosphate + THF-polyglutamate(n+1) (R04241, EC 6.3.2.17). Catalysed by dihydrofolate synthase / folylpolyglutamate synthase: folC.

Other genes on the map
- HEAR1676: Conserved hypothetical protein, putative lipid carrier protein [K24843]

Modules complete in this genome
- Riboflavin biosynthesis, plants and bacteria, GTP => riboflavin/FMN/FAD (M00125)
- Tetrahydrofolate biosynthesis, GTP => THF (M00126)
- Adenine ribonucleotide biosynthesis, IMP => ADP,ATP (M00049)
- Pyrimidine ribonucleotide biosynthesis, UMP => UDP/UTP,CDP/CTP (M00052)
- NAD biosynthesis, aspartate => quinolinate => NAD (M00115)
- Ubiquinone biosynthesis, prokaryotes, chorismate (+ polyprenyl-PP) => ubiquinol (M00117)
- Glutathione biosynthesis, glutamate => glutathione (M00118)
- Pantothenate biosynthesis, valine/L-aspartate => pantothenate (M00119)
- Coenzyme A biosynthesis, pantothenate => CoA (M00120)
- Heme biosynthesis, plants and bacteria, glutamate => heme (M00121)
- Cobalamin biosynthesis, cobyrinate a,c-diamide => cobalamin (M00122)
- Biotin biosynthesis, pimeloyl-ACP/CoA => biotin (M00123)
- Pimeloyl-ACP biosynthesis, BioC-BioH pathway, malonyl-ACP => pimeloyl-ACP (M00572)
- Lipoic acid biosynthesis, plants and bacteria, octanoyl-ACP => dihydrolipoyl-E2/H (M00881)
- Molybdenum cofactor biosynthesis, GTP => molybdenum cofactor (M00880)
- Ubiquinone biosynthesis, O2-independent, prokaryotes, chorismate (+ polyprenyl-PP) => ubiquinol (M00989)
